beta-Alanine metabolism in Slackia heliotrinireducens DSM 20476
Subsystem of . (ModelSEED/MicrobiomeNotebooks), a genome-scale metabolic model of Slackia heliotrinireducens DSM 20476. It holds 3 reactions and 2 genes.
The model file names no subsystems; reactions are grouped by the subsystem or pathway that their identifiers have in BiGG, VMH, KEGG or MetaCyc, so a group may be only a fragment of its pathway.

reaction | equation | compartment | EC | gene rule | PMID
3-Oxopropanoate:NADP+ oxidoreductase (decarboxylating, CoA-acetylating) | NADPH + CO2 + Acetyl-CoA -> NADP + CoA + 3-Oxopropanoate | cytosol | 1.2.1.18 | - | -
L-Alanine:3-oxopropanoate aminotransferase | 3-Oxopropanoate + L-Alanine -> Pyruvate + beta-Alanine | cytosol | 2.6.1.18 | - | -
3-aminopropanal:NAD+ oxidoreductase | NADH + 2 H+ + beta-Alanine <-> H2O + NAD + 3-Aminopropanal | cytosol | 1.2.1.-, 1.2.1.19, 1.2.1.3 | LHPBBO_09075 or LHPBBO_14000 | -

Genes: LHPBBO_09075, LHPBBO_14000